Fatty Acid Metabolism in an organism or community that the file does not name
Subsystem of SRR9275121.asm1 (Gibbons-Lab/2021_microbiome_course_data), a genome-scale metabolic model of an organism or community that the file does not name. It holds 21 reactions and 8 genes.
The model file names no subsystems; reactions are grouped by the subsystem or pathway that their identifiers have in BiGG, VMH, KEGG or MetaCyc, so a group may be only a fragment of its pathway.

reaction | equation | compartment | EC | gene rule | PMID
24DECOAR: 2 4 dienoyl CoA reductase | 2 trans 4 cis decadienoyl CoA + H+ + NADPH → Trans-Dec-2-enoyl-CoA + NADP+ | cytosol | - | k141_12_10 | -
FACOAE1829Z12Z: Linoleoyl-CoA hydrolase (18:2(9Z,12Z)) | H2O + Linoleic coenzyme A → CoA + H+ + Linoleic acid (all cis C18:2) n-6 | cytosol | 3.1.2.2 | k141_31_15 | -
FACOAL141: Fatty acid  CoA ligase  tetradecenoate | ATP + CoA + Tetradecenoate (n-C14:1) → AMP + Diphosphate + Tetradecenoyl-CoA (n-C14:1CoA) | cytosol | 6.2.1.3 | k141_23_105 or k141_23_46 or k141_37_28 | -
FACOAL60i: Fatty acid  CoA ligase  hexanoate | ATP + CoA + Hexanoate (n-C6:0) → AMP + Hexanoyl-CoA (n-C6:0CoA) + Diphosphate | cytosol | - | - | -
HMR_0260: Palmitoyl Coenzyme A Hydrolase | H2O + Vaccenyl coenzyme A → CoA + H+ + Vaccenic acid | cytosol | - | k141_31_15 | -
MCD: Malonyl-CoA Decarboxylase cytoplasmic | H+ + Malonyl CoA → Acetyl-CoA + CO2 | cytosol | 4.1.1.9 | k141_51_135 and k141_51_136 | -
FAS80_L: Fatty acid synthase  n C80   lumped reaction | Acetyl-CoA + 8 H+ + 3 Malonyl CoA + 6 NADPH → 3 CO2 + 4 CoA + 2 H2O + 6 NADP+ + Octanoate (n-C8:0) | cytosol | 2.3.1.85 | k141_51_134 | -
FAS100: Fatty acid synthase  n C100 | 3 H+ + Malonyl CoA + 2 NADPH + Octanoate (n-C8:0) → CO2 + CoA + Decanoate (n-C10:0) + H2O + 2 NADP+ | cytosol | 2.3.1.85 | k141_51_134 | -
FAS120: Fatty acid synthase  n C120 | Decanoate (n-C10:0) + 3 H+ + Malonyl CoA + 2 NADPH → CO2 + CoA + Dodecanoate (n-C12:0) + H2O + 2 NADP+ | cytosol | 2.3.1.85 | k141_51_134 | -
FAS140: Fatty acid synthase  n C140 | Dodecanoate (n-C12:0) + 3 H+ + Malonyl CoA + 2 NADPH → CO2 + CoA + H2O + 2 NADP+ + Tetradecanoate (n-C14:0) | cytosol | 2.3.1.85 | k141_51_134 | -
FAS160: Fatty acid synthase  n C160 | 3 H+ + Malonyl CoA + 2 NADPH + Tetradecanoate (n-C14:0) → CO2 + CoA + H2O + Hexadecanoate (n-C16:0) + 2 NADP+ | cytosol | 2.3.1.85 | k141_51_134 | -
FAS180: Fatty acid synthase  n C180 | 3 H+ + Hexadecanoate (n-C16:0) + Malonyl CoA + 2 NADPH → CO2 + CoA + H2O + 2 NADP+ + Octadecanoate (n-C18:0) | cytosol | 2.3.1.85 | k141_51_134 | -
FAO3: Fatty acid oxidation (octadecanoate) | ATP + 9 CoA + 8 FAD + 8 H2O + 8 NAD+ + Octadecanoate (n-C18:0) → 9 Acetyl-CoA + AMP + 8 FADH2 + 8 H+ + 8 NADH + Diphosphate | cytosol | - | - | -
FAS181: Fatty acid synthase  n C181 | 4 H+ + Hexadecanoate (n-C16:0) + Malonyl CoA + 3 NADPH + O2 → CO2 + CoA + 3 H2O + 3 NADP+ + Octadecenoate (n-C18:1) | cytosol | - | k141_51_134 | -
FAS161: Fatty acid synthase  n C161 | 4 H+ + Malonyl CoA + 3 NADPH + O2 + Tetradecanoate (n-C14:0) → CO2 + CoA + 3 H2O + Hexadecenoate (n-C16:1) + 3 NADP+ | cytosol | - | k141_51_134 | -
FAO11 | ATP + 8 CoA + 6 FAD + 7 H2O + Hexadecenoate (n-C16:1) + 7 NAD+ → 8 Acetyl-CoA + AMP + 6 FADH2 + 7 H+ + 7 NADH + Diphosphate | cytosol | - | - | -
HMR_0188: Long-Chain-Fatty-Acid Coenzyme A Ligase | ATP + CoA + Dodecanoate (n-C12:0) → AMP + Dodecanoyl-CoA (n-C12:0CoA) + Diphosphate | cytosol | - | k141_23_105 or k141_23_46 or k141_37_28 | -
FACOAE50: Fatty acid CoA thioesterase  pentanoate | H2O + Pentanoyl-CoA → CoA + H+ + Pentanoate | cytosol | - | k141_31_15 | -
FACOAL50i: Fatty acid  CoA ligase  pentanoate | ATP + CoA + Pentanoate → AMP + Diphosphate + Pentanoyl-CoA | cytosol | - | - | -
FACOAE70: Fatty acid CoA thioesterase  heptanoate | H2O + Heptanoyl-COA → CoA + H+ + Heptanoate | cytosol | - | k141_31_15 | -
FACOAL_70_c: Acyl-CoA synthetase (7:0) | ATP + CoA + Heptanoate → AMP + Heptanoyl-COA + Diphosphate | cytosol | - | k141_23_105 or k141_37_28 | -

Genes: k141_12_10, k141_31_15, k141_23_105, k141_23_46, k141_37_28, k141_51_134, k141_51_135, k141_51_136